One subsystem of AUG15_reduced_model_CF_ZeLa_P6_Bio146 (LewisLabUCSD/iCHO3K), a genome-scale metabolic model of an organism or community that the file does not name: 44 reactions and 13 genes.

reaction | equation | compartment | EC | gene rule | PMID
chondroitin sulfate A proteoglycan protease, lysosome (endosome) | h2o + chondroitin sulfate a (galnac4s-glca) proteoglycan => protein-linked serine residue (glycosaminoglycan attachment site) + chondroitin sulfate a (galnac4s-glca), free chain | lysosome | - | Hyal1 | -
Beta-N-Acetylhexosaminidase A, Lysosomal | 2 h2o + chondroitin sulfate a (galnac4s-glca), free chain => H+ + sulfate + n-acetyl-d-galactosamine + chondroitin sulfate a (galnac4s-glca), degradation product 2 | lysosome | - | Hexa or (Hexa and LOC100756663 and LOC100756951 and LOC100766960) | -
beta-glucuronidase, lysosomal | h2o + chondroitin sulfate a (galnac4s-glca), degradation product 2 => d-glucuronate + chondroitin sulfate a (galnac4s-glca), degradation product 3 | lysosome | - | Gusb | -
N-acetylgalactosamine-4-sulfatase, lysosomal | h2o + chondroitin sulfate a (galnac4s-glca), degradation product 3 <=> H+ + sulfate + chondroitin sulfate a (galnac4s-glca), degradation product 4 | lysosome | - | Arsb | -
beta-N-acetylhexosaminidase, lysosomal | h2o + chondroitin sulfate a (galnac4s-glca), degradation product 4 => n-acetyl-d-galactosamine + chondroitin sulfate a (galnac4s-glca), degradation product 5 | lysosome | - | Hexa or (Hexa and LOC100756663 and LOC100756951 and LOC100766960) | -
degradation of proteoglycan linkage region, lysosomal | 4 h2o + chondroitin sulfate a (galnac4s-glca), degradation product 5 => H+ + 2 d-galactose + d-glucuronate + sulfate + aldehydo-d-xylose | lysosome | - | - | -
N-acetylgalactosamine-4-sulfatase, lysosomal | h2o + chondroitin sulfate a (galnac4s-glca), free chain <=> H+ + sulfate + chondroitin sulfate a (galnac4s-glca), degradation product 1 | lysosome | - | Arsb | -
beta-N-acetylhexosaminidase, lysosomal | h2o + chondroitin sulfate a (galnac4s-glca), degradation product 1 => n-acetyl-d-galactosamine + chondroitin sulfate a (galnac4s-glca), degradation product 2 | lysosome | - | Hexa or (Hexa and LOC100756663 and LOC100756951 and LOC100766960) | -
N-acetylgalactosamine-4-sulfatase, lysosomal | h2o + chondroitin sulfate b / dermatan sulfate (idoa2s-galnac4s), free chain <=> H+ + sulfate + chondroitin sulfate b / dermatan sulfate (idoa2s-galnac4s), degradation product 1 | lysosome | - | Arsb | -
beta-N-acetylhexosaminidase, lysosomal | h2o + chondroitin sulfate b / dermatan sulfate (idoa2s-galnac4s), degradation product 1 => n-acetyl-d-galactosamine + chondroitin sulfate b / dermatan sulfate (idoa2s-galnac4s), degradation product 2 | lysosome | - | Hexa or (Hexa and LOC100756663 and LOC100756951 and LOC100766960) | -
iduronate-2-sulfatase, lysosomal | h2o + chondroitin sulfate b / dermatan sulfate (idoa2s-galnac4s), degradation product 2 => H+ + sulfate + chondroitin sulfate b / dermatan sulfate (idoa2s-galnac4s), degradation product 3 | lysosome | - | Ids | -
alpha-L-iduronidase, lysosomal | h2o + chondroitin sulfate b / dermatan sulfate (idoa2s-galnac4s), degradation product 3 => l-iduronate + chondroitin sulfate a (galnac4s-glca), degradation product 3 | lysosome | - | Idua | -
N-acetylgalactosamine-4-sulfatase, lysosomal | h2o + chondroitin sulfate e (galnac4,6dis-glca), free chain <=> H+ + sulfate + chondroitin sulfate e (galnac4,6dis-glca), degradation product 1 | lysosome | - | Arsb | -
N-acetylgalactosamine-6-sulfatase, lysosomal | h2o + chondroitin sulfate e (galnac4,6dis-glca), degradation product 1 <=> H+ + sulfate + chondroitin sulfate e (galnac4,6dis-glca), degradation product 2 | lysosome | - | Ctsa and Glb1 and Galns and Neu1 | -
beta-N-acetylhexosaminidase, lysosomal | h2o + chondroitin sulfate e (galnac4,6dis-glca), degradation product 2 => n-acetyl-d-galactosamine + chondroitin sulfate e (galnac4,6dis-glca), degradation product 3 | lysosome | - | Hexa or (Hexa and LOC100756663 and LOC100756951 and LOC100766960) | -
beta-glucuronidase, lysosomal | h2o + chondroitin sulfate e (galnac4,6dis-glca), degradation product 3 => d-glucuronate + chondroitin sulfate e (galnac4,6dis-glca), degradation product 4 | lysosome | - | Gusb | -
Beta-N-Acetylhexosaminidase A, Lysosomal | 3 h2o + chondroitin sulfate e (galnac4,6dis-glca), degradation product 4 => 2 H+ + 2 sulfate + n-acetyl-d-galactosamine + chondroitin sulfate e (galnac4,6dis-glca), degradation product 7 | lysosome | - | Hexa or (Hexa and LOC100756663 and LOC100756951 and LOC100766960) | -
degradation of proteoglycan linkage region, lysosomal | 5 h2o + chondroitin sulfate e (galnac4,6dis-glca), degradation product 7 => 2 H+ + 2 d-galactose + d-glucuronate + 2 sulfate + aldehydo-d-xylose | lysosome | - | - | -
N-acetylgalactosamine-4-sulfatase, lysosomal | h2o + chondroitin sulfate e (galnac4,6dis-glca), degradation product 4 <=> H+ + sulfate + chondroitin sulfate e (galnac4,6dis-glca), degradation product 5 | lysosome | - | Arsb | -
N-acetylgalactosamine-6-sulfatase, lysosomal | h2o + chondroitin sulfate e (galnac4,6dis-glca), degradation product 5 <=> H+ + sulfate + chondroitin sulfate e (galnac4,6dis-glca), degradation product 6 | lysosome | - | Ctsa and Glb1 and Galns and Neu1 | -
beta-N-acetylhexosaminidase, lysosomal | h2o + chondroitin sulfate e (galnac4,6dis-glca), degradation product 6 => n-acetyl-d-galactosamine + chondroitin sulfate e (galnac4,6dis-glca), degradation product 7 | lysosome | - | Hexa or (Hexa and LOC100756663 and LOC100756951 and LOC100766960) | -
N-acetylgalactosamine-6-sulfatase, lysosomal | h2o + chondroitin sulfate c (galnac6s-glca), free chain <=> H+ + sulfate + chondroitin sulfate c (galnac6s-glca), degradation product 1 | lysosome | - | Ctsa and Glb1 and Galns and Neu1 | -
beta-N-acetylhexosaminidase, lysosomal | h2o + chondroitin sulfate c (galnac6s-glca), degradation product 1 => n-acetyl-d-galactosamine + chondroitin sulfate c (galnac6s-glca), degradation product 2 | lysosome | - | Hexa or (Hexa and LOC100756663 and LOC100756951 and LOC100766960) | -
beta-glucuronidase, lysosomal | h2o + chondroitin sulfate c (galnac6s-glca), degradation product 2 => d-glucuronate + chondroitin sulfate c (galnac6s-glca), degradation product 3 | lysosome | - | Gusb | -
Beta-N-Acetylhexosaminidase A, Lysosomal | 2 h2o + chondroitin sulfate c (galnac6s-glca), degradation product 3 => H+ + sulfate + n-acetyl-d-galactosamine + chondroitin sulfate c (galnac6s-glca), degradation product 5 | lysosome | - | Hexa or (Hexa and LOC100756663 and LOC100756951 and LOC100766960) | -
degradation of proteoglycan linkage region, lysosomal | 4 h2o + chondroitin sulfate c (galnac6s-glca), degradation product 5 => H+ + 2 d-galactose + d-glucuronate + sulfate + aldehydo-d-xylose | lysosome | - | - | -
N-acetylgalactosamine-6-sulfatase, lysosomal | h2o + chondroitin sulfate c (galnac6s-glca), degradation product 3 <=> H+ + sulfate + chondroitin sulfate c (galnac6s-glca), degradation product 4 | lysosome | - | Ctsa and Glb1 and Galns and Neu1 | -
beta-N-acetylhexosaminidase, lysosomal | h2o + chondroitin sulfate c (galnac6s-glca), degradation product 4 => n-acetyl-d-galactosamine + chondroitin sulfate c (galnac6s-glca), degradation product 5 | lysosome | - | Hexa or (Hexa and LOC100756663 and LOC100756951 and LOC100766960) | -
N-acetylgalactosamine-6-sulfatase, lysosomal | h2o + chondroitin sulfate d (glcnac6s-glca2s), free chain <=> H+ + sulfate + chondroitin sulfate d (glcnac6s-glca2s), degradation product 1 | lysosome | - | Ctsa and Glb1 and Galns and Neu1 | -
beta-N-acetylhexosaminidase, lysosomal | h2o + chondroitin sulfate d (glcnac6s-glca2s), degradation product 1 => n-acetyl-d-galactosamine + chondroitin sulfate d (glcnac6s-glca2s), degradation product 2 | lysosome | - | Hexa or (Hexa and LOC100756663 and LOC100756951 and LOC100766960) | -
glucuronate-2-sulfatase, lysosomal | h2o + chondroitin sulfate d (glcnac6s-glca2s), degradation product 2 => H+ + sulfate + chondroitin sulfate d (glcnac6s-glca2s), degradation product 3 | lysosome | - | - | -
beta-glucuronidase, lysosomal | h2o + chondroitin sulfate d (glcnac6s-glca2s), degradation product 3 => d-glucuronate + chondroitin sulfate d (glcnac6s-glca2s), degradation product 4 | lysosome | - | Gusb | -
Beta-N-Acetylhexosaminidase A, Lysosomal | 2 h2o + chondroitin sulfate d (glcnac6s-glca2s), degradation product 4 => H+ + sulfate + n-acetyl-d-galactosamine + chondroitin sulfate d (glcnac6s-glca2s), degradation product 6 | lysosome | - | Hexa or (Hexa and LOC100756663 and LOC100756951 and LOC100766960) | -
glucuronate-2-sulfatase, lysosomal | h2o + chondroitin sulfate d (glcnac6s-glca2s), degradation product 6 => H+ + sulfate + chondroitin sulfate c (galnac6s-glca), degradation product 5 | lysosome | - | - | -
N-acetylgalactosamine-6-sulfatase, lysosomal | h2o + chondroitin sulfate d (glcnac6s-glca2s), degradation product 4 <=> H+ + sulfate + chondroitin sulfate d (glcnac6s-glca2s), degradation product 5 | lysosome | - | Ctsa and Glb1 and Galns and Neu1 | -
beta-N-acetylhexosaminidase, lysosomal | h2o + chondroitin sulfate d (glcnac6s-glca2s), degradation product 5 => n-acetyl-d-galactosamine + chondroitin sulfate d (glcnac6s-glca2s), degradation product 6 | lysosome | - | Hexa or (Hexa and LOC100756663 and LOC100756951 and LOC100766960) | -
chondroitin sulfate B proteoglycan protease, lysosome (endosome) | h2o + chondroitin sulfate b / dermatan sulfate (idoa2s-galnac4s) proteoglycan => protein-linked serine residue (glycosaminoglycan attachment site) + chondroitin sulfate b / dermatan sulfate (idoa2s-galnac4s), free chain | lysosome | - | Hyal1 | -
Beta-N-Acetylhexosaminidase A, Lysosomal | 2 h2o + chondroitin sulfate b / dermatan sulfate (idoa2s-galnac4s), free chain => H+ + sulfate + n-acetyl-d-galactosamine + chondroitin sulfate b / dermatan sulfate (idoa2s-galnac4s), degradation product 2 | lysosome | - | Hexa or (Hexa and LOC100756663 and LOC100756951 and LOC100766960) | -
chondroitin sulfate C proteoglycan protease, lysosome (endosome) | h2o + chondroitin sulfate c (galnac6s-glca) proteoglycan => protein-linked serine residue (glycosaminoglycan attachment site) + chondroitin sulfate c (galnac6s-glca), free chain | lysosome | - | Hyal1 | -
Beta-N-Acetylhexosaminidase A, Lysosomal | 2 h2o + chondroitin sulfate c (galnac6s-glca), free chain => H+ + sulfate + n-acetyl-d-galactosamine + chondroitin sulfate c (galnac6s-glca), degradation product 2 | lysosome | - | Hexa or (Hexa and LOC100756663 and LOC100756951 and LOC100766960) | -
chondroitin sulfate D proteoglycan protease, lysosome (endosome) | h2o + chondroitin sulfate d (glcnac6s-glca2s) proteoglycan => protein-linked serine residue (glycosaminoglycan attachment site) + chondroitin sulfate d (glcnac6s-glca2s), free chain | lysosome | - | Hyal1 | -
Beta-N-Acetylhexosaminidase A, Lysosomal | 2 h2o + chondroitin sulfate d (glcnac6s-glca2s), free chain => H+ + sulfate + n-acetyl-d-galactosamine + chondroitin sulfate d (glcnac6s-glca2s), degradation product 2 | lysosome | - | Hexa or (Hexa and LOC100756663 and LOC100756951 and LOC100766960) | -
chondroitin sulfate E proteoglycan protease, lysosome (endosome) | h2o + chondroitin sulfate e (galnac4,6dis-glca) proteoglycan => protein-linked serine residue (glycosaminoglycan attachment site) + chondroitin sulfate e (galnac4,6dis-glca), free chain | lysosome | - | Hyal1 | -
Beta-N-Acetylhexosaminidase A, Lysosomal | 3 h2o + chondroitin sulfate e (galnac4,6dis-glca), free chain => 2 H+ + 2 sulfate + n-acetyl-d-galactosamine + chondroitin sulfate e (galnac4,6dis-glca), degradation product 3 | lysosome | - | Hexa or (Hexa and LOC100756663 and LOC100756951 and LOC100766960) | -

Genes: Hyal1, Gusb, Idua, Hexa, LOC100756663, LOC100756951, LOC100766960, Ids, Arsb, Ctsa, Glb1, Galns, Neu1

Subsystem: CHONDROITIN SULFATE DEGRADATION